iMM_madrid (HelikarLab/COMO): R group synthesis
Organism: Mus musculus
6 reactions.

- Water + R Total Coenzyme A => Proton + Coenzyme A + R Total in the cytosol. R group coenzyme a ligase, no gene assigned.
- Water + R Total 2 Coenzyme A => Proton + Coenzyme A + R Total 2 Position in the cytosol. R group coenzyme a ligase, no gene assigned.
- Water + R Total 3 Coenzyme A => Proton + Coenzyme A + R Total 3 Position in the cytosol. R group coenzyme a ligase, no gene assigned.
- 2 Proton [mitochondrion] + 2 Nicotinamide Adenine Dinucleotide Phosphate - Reduced [mitochondrion] + 3 Flavin Adenine Dinucleotide Reduced [mitochondrion] + Eicosa-5,8,11,14,17-All-Cis-Pentaenoyl Coenzyme A [cytosol] => 2 Nicotinamide Adenine Dinucleotide Phosphate [mitochondrion] + 3 Flavin Adenine Dinucleotide Oxidized [mitochondrion] + 1.25 R Group 2 Coenzyme A [cytosol]. R group artificial flux, no gene assigned.
- R Total 3 Coenzyme A => Palmitoyl Coenzyme A (N-C16:0 Coenzyme A) in the cytosol. R group to palmitate conversion, no gene assigned.
- R Total 3 Coenzyme A => Palmitoyl Coenzyme A (N-C16:0 Coenzyme A) in the mitochondrion. R group to palmitate conversion, no gene assigned.